MetaCyc:thiamine diphosphate biosynthesis IV (eukaryotes) in an organism or community that the file does not name
Subsystem of Model Exported from COBRA Toolbox (emilpaulitz/PCM), a genome-scale metabolic model of an organism or community that the file does not name. It holds 5 reactions and 1 gene.

- Adenosine 5-triphosphate + Thiamine + 0.447799 prot_standard -> Adenosine 5-monophosphate + ThPP, Thiamine pyrophosphate + H+, proton in the chloroplast. ATP:thiamine diphosphotransferase (EC 2.7.6.2), no gene assigned. Evidence and GPR from Uniprot or BRENDA
- H+, proton + 4-Methyl-5-(2-phosphooxyethyl)thiazole + 4-Amino-5-hydroxymethyl-2-methylpyrimidine diphosphate + 3.98039 prot_Q5M731 -> Diphosphate, Pyrophosphate + Thiamin monophosphate in the chloroplast. 2-methyl-4-amino-5-hydroxymethylpyrimidine-diphosphate:4-methyl-5-(2-phosphoethyl)-thiazole 2-methyl-4-aminopyridine-5-methenyltransferase (EC 2.5.1.3), encoded by At1g22940. Imported from aragem model, gpr from Uniprot
- Diphosphate, Pyrophosphate + H+, proton + Thiamin monophosphate + CO2, carbon dioxide + 3.98039 prot_Q5M731 -> 4-Amino-5-hydroxymethyl-2-methylpyrimidine diphosphate + 2-(2-Carboxy-4-methylthiazol-5-yl)ethyl phosphate in the chloroplast. 2-methyl-4-amino-5-hydroxymethylpyrimidine-diphosphate:2-(2-carboxy-4-methylthiazol-5-yl)ethyl phosphate 2-methyl-4-aminopyrimidine-5-methenyltransferase (reversible) (EC 2.5.1.3), encoded by At1g22940.
- 4-Amino-5-hydroxymethyl-2-methylpyrimidine diphosphate + 2-(2-Carboxy-4-methylthiazol-5-yl)ethyl phosphate + 3.98039 prot_Q5M731 -> Diphosphate, Pyrophosphate + H+, proton + Thiamin monophosphate + CO2, carbon dioxide in the chloroplast. 2-methyl-4-amino-5-hydroxymethylpyrimidine-diphosphate:2-(2-carboxy-4-methylthiazol-5-yl)ethyl phosphate 2-methyl-4-aminopyrimidine-5-methenyltransferase (EC 2.5.1.3), encoded by At1g22940.
- H2O, water + Thiamin monophosphate + 0.447799 prot_standard -> Orthophosphate + Thiamine in the chloroplast. thiamin monophosphate phosphohydrolase (EC 3.1.3.1, 3.1.3.100, 3.1.3.2), no gene assigned. Imported from aragem model, gpr from Uniprot